Pentose phosphate pathway in Capnocytophaga sp oral taxon 332 str F0381
Subsystem of AGORA2 Capnocytophaga sp oral taxon 332 str F0381, a genome-scale metabolic model of Capnocytophaga sp oral taxon 332 str F0381, version 2.01. It holds 11 reactions and 11 genes.

reaction | equation | compartment | EC | gene rule | PMID
Deoxyribokinase | ATP + 2-deoxy-D-ribose → 2-deoxy-D-ribose 5-phosphate(2-) + ADP + H+ | cytosol | 2.7.1.15 | HMPREF9075_RS09250 | -
2-Deoxy-D-ribose-5-phosphate acetaldehyde-lyase | 2-deoxy-D-ribose 5-phosphate(2-) ⇌ Acetaldehyde + Glyceraldehyde 3-phosphate | cytosol | 4.1.2.4 | HMPREF9075_RS09890 | -
Transaldolase | Glyceraldehyde 3-phosphate + Sedoheptulose 7-phosphate ⇌ D-Erythrose 4-phosphate + D-Fructose 6-phosphate | cytosol | 2.2.1.2 | HMPREF9075_RS03580 | -
Sedoheptulose 1,7-bisphosphate D-glyceraldehyde-3-phosphate-lyase | Sedoheptulose 1,7-bisphosphate ⇌ Dihydroxyacetone phosphate + D-Erythrose 4-phosphate | cytosol | 4.1.2.13 | HMPREF9075_RS02355 or HMPREF9075_RS03800 | -
Transketolase | D-Erythrose 4-phosphate + D-xylulose 5-phosphate(2-) ⇌ D-Fructose 6-phosphate + Glyceraldehyde 3-phosphate | cytosol | 2.2.1.1 | HMPREF9075_RS05830 or HMPREF9075_RS07455 | -
Transketolase | alpha-D-Ribose 5-phosphate + D-xylulose 5-phosphate(2-) ⇌ Glyceraldehyde 3-phosphate + Sedoheptulose 7-phosphate | cytosol | 2.2.1.1 | HMPREF9075_RS05830 or HMPREF9075_RS07455 | -
ATPSedoheptulose 7-phosphate 1-phosphotransferase | ATP + Sedoheptulose 7-phosphate → ADP + H+ + Sedoheptulose 1,7-bisphosphate | cytosol | 2.7.1.11 | HMPREF9075_RS06535 | -
Ribokinase | ATP + D-ribose → ADP + H+ + alpha-D-Ribose 5-phosphate | cytosol | 2.7.1.15 | HMPREF9075_RS09250 | -
Phosphoribosylpyrophosphate Synthetase | ATP + alpha-D-Ribose 5-phosphate ⇌ AMP + H+ + 5-Phospho-alpha-D-ribose 1-diphosphate | cytosol | 2.7.6.1 | HMPREF9075_RS01400 | -
Ribose-5-Phosphate Isomerase | alpha-D-Ribose 5-phosphate ⇌ D-ribulose 5-phosphate(2-) | cytosol | 5.3.1.6 | HMPREF9075_RS11970 | -
Ribulose 5-Phosphate 3-Epimerase | D-ribulose 5-phosphate(2-) ⇌ D-xylulose 5-phosphate(2-) | cytosol | 5.1.3.1 | HMPREF9075_RS11005 | -